Citrate cycle (TCA cycle) in Leptospira borgpetersenii serovar Hardjo-bovis (strain L550)
Subsystem of Path2Models BMID000000140936, a genome-scale metabolic model of Leptospira borgpetersenii serovar Hardjo-bovis (strain L550). It holds 25 reactions and 24 genes.
The model assigns no subsystems; reactions are grouped by the KEGG pathway of their KEGG reaction, so a group may be only a fragment of its pathway. Arrows are two-way because the pipeline did not curate directions.

- H(+) + oxalatosuccinate(3-) ⇌ CO(2) + 2-oxoglutarate in the intracellular. oxalosuccinate carboxy-lyase (2-oxoglutarate-forming) (EC 1.1.1.41, 1.1.1.42, 4.1.1.-), encoded by LBL_0271 or LBL_2872. KEGG R00268.
- 2 H(+) + 2-oxoglutarate + Thiamine diphosphate ⇌ CO(2) + 3-Carboxy-1-hydroxypropyl-ThPP in the intracellular. R00621 (EC 1.2.4.2), encoded by LBL_2120 or LBL_1013 or LBL_1389 or LBL_2121 or LBL_2122. KEGG R00621.
- [Dihydrolipoyllysine-residue succinyltransferase] S-succinyldihydrolipoyllysine + Thiamine diphosphate ⇌ 3-Carboxy-1-hydroxypropyl-ThPP + Enzyme N6-(lipoyl)lysine in the intracellular. R03316 (EC 1.2.4.2), encoded by LBL_2120 or LBL_1013 or LBL_1389 or LBL_2121 or LBL_2122. KEGG R03316.
- H(+) + [Dihydrolipoyllysine-residue acetyltransferase] S-acetyldihydrolipoyllysine + Thiamine diphosphate ⇌ 2-Hydroxyethyl-ThPP + Enzyme N6-(lipoyl)lysine in the intracellular. R03270 (EC 1.2.4.1), encoded by LBL_1317 or LBL_1318 or LBL_1013 or LBL_1316 or LBL_1389 or LBL_2121. KEGG R03270.
- H(+) + H(+) + pyruvate + Thiamine diphosphate ⇌ CO(2) + 2-Hydroxyethyl-ThPP in the intracellular. pyruvate:thiamin diphosphate acetaldehydetransferase (decarboxylating) (EC 1.2.4.1, 2.2.1.6, 4.1.1.1), encoded by LBL_1317 or LBL_1318 or LBL_1133 or LBL_1134 or LBL_1013 or LBL_1316 or LBL_1389 or LBL_2121. KEGG R00014.
- CO(2) + ADP + phosphoenolpyruvate ⇌ ATP + oxaloacetate in the intracellular. ATP:oxaloacetate carboxy-lyase (transphosphorylating;phosphoenolpyruvate-forming) (EC 4.1.1.49), encoded by LBL_0282. KEGG R00341.
- H2O + acetyl-CoA(4-) + oxaloacetate ⇌ H(+) + CoA + citrate in the intracellular. acetyl-CoA:oxaloacetate C-acetyltransferase (thioester-hydrolysing) (EC 2.3.3.1, 2.3.3.3, 4.1.3.7), encoded by LBL_0574 or LBL_2331 or LBL_1027. KEGG R00351.
- H2O + cis-aconitate(3-) ⇌ citrate in the intracellular. citrate hydro-lyase (cis-aconitate-forming) (EC 4.2.1.3, 4.2.1.4), encoded by LBL_4254. KEGG R01325.
- CoA + citrate + ATP ⇌ acetyl-CoA(4-) + oxaloacetate + ADP + phosphate in the intracellular. acetyl-CoA:oxaloacetate C-acetyltransferase [(pro-S)-carboxymethyl-forming, ADP-phosphorylating] (EC 2.3.3.8, 4.1.3.6), encoded by LBL_0574 or LBL_2331 or LBL_1027. KEGG R00352.
- dihydrolipoylprotein + acetyl-CoA(4-) ⇌ CoA + [Dihydrolipoyllysine-residue acetyltransferase] S-acetyldihydrolipoyllysine in the intracellular. acetyl-CoA:enzyme N6-(dihydrolipoyl)lysine S-acetyltransferase (EC 2.3.1.12), encoded by LBL_1316 or LBL_1013 or LBL_1317 or LBL_1318 or LBL_1389 or LBL_2121. KEGG R02569.
- H(+) + CO(2) + reduced ferredoxin + acetyl-CoA(4-) ⇌ CoA + oxidized ferredoxin + pyruvate in the intracellular. pyruvate:ferredoxin 2-oxidoreductase (CoA-acetylating) (EC 1.2.7.-, 1.2.7.1), encoded by LBL_1013 or LBL_1316 or LBL_1317 or LBL_1318 or LBL_1389 or LBL_2121. KEGG R01196.
- 2 H(+) + CO(2) + 2 reduced ferredoxin + succinyl-CoA(5-) ⇌ CoA + 2 oxidized ferredoxin + 2-oxoglutarate in the intracellular. 2-oxoglutarate:ferredoxin oxidoreductase (decarboxylating) (EC 1.2.7.3), encoded by LBL_1013 or LBL_1389 or LBL_2120 or LBL_2121 or LBL_2122. KEGG R01197.
- NAD(+) + isocitrate(3-) ⇌ NADH(2-) + CO(2) + 2-oxoglutarate in the intracellular. Isocitrate:NAD+ oxidoreductase (decarboxylating) (EC 1.1.1.286, 1.1.1.41), encoded by LBL_0271 or LBL_2872. KEGG R00709.
- H(+) + oxaloacetate + GTP ⇌ CO(2) + GDP(2-) + phosphoenolpyruvate in the intracellular. GTP:oxaloacetate carboxy-lyase (adding GTP;phosphoenolpyruvate-forming) (EC 4.1.1.32), encoded by LBL_0282. KEGG R00431.
- H(+) + CO(2) + phosphoenolpyruvate + IDP ⇌ ITP(3-) + oxaloacetate in the intracellular. ITP:oxaloacetate carboxy-lyase (adding ITP; phosphoenolpyruvate-forming) (EC 4.1.1.32, 4.1.1.49), encoded by LBL_0282. KEGG R00726.
- H(+) + phosphate + IDP + succinyl-CoA(5-) ⇌ CoA + succinate(2-) + ITP(3-) in the intracellular. Succinate:CoA ligase (IDP-forming) (EC 6.2.1.4), encoded by LBL_0833 or LBL_0834. KEGG R00727.
- ADP + phosphate + succinyl-CoA(5-) ⇌ CoA + succinate(2-) + ATP in the intracellular. Succinate:CoA ligase (ADP-forming) (EC 6.2.1.4, 6.2.1.5), encoded by LBL_0833 or LBL_0834. KEGG R00405.
- H(+) + CoA + succinate(2-) + GTP ⇌ GDP(2-) + phosphate + succinyl-CoA(5-) in the intracellular. Succinate:CoA ligase (GDP-forming) (EC 6.2.1.4), encoded by LBL_0833 or LBL_0834. KEGG R00432.
- dihydrolipoylprotein + succinyl-CoA(5-) ⇌ CoA + [Dihydrolipoyllysine-residue succinyltransferase] S-succinyldihydrolipoyllysine in the intracellular. succinyl-CoA:enzyme N6-(dihydrolipoyl)lysine S-succinyltransferase (EC 2.3.1.61), encoded by LBL_2122 or LBL_1013 or LBL_1389 or LBL_2120 or LBL_2121. KEGG R02570.
- succinate(2-) + Ubiquinone ⇌ Ubiquinol + fumarate(2-) in the intracellular. Succinate:ubiquinone oxidoreductase (EC 1.3.5.1), encoded by LBL_1727 or LBL_1728 or LBL_1729. KEGG R02164.
- H2O + fumarate(2-) ⇌ (S)-malate in the intracellular. (S)-malate hydro-lyase (fumarate-forming) (EC 4.2.1.2), encoded by LBL_2930. KEGG R01082.
- H(+) + NADH(2-) + oxaloacetate ⇌ NAD(+) + (S)-malate in the intracellular. (S)-malate:NAD+ oxidoreductase (EC 1.1.1.299, 1.1.1.37, 1.1.1.38), encoded by LBL_1410. KEGG R00342.
- H(+) + NADH(2-) + Enzyme N6-(lipoyl)lysine ⇌ dihydrolipoylprotein + NAD(+) in the intracellular. enzyme N6-(dihydrolipoyl)lysine:NAD+ oxidoreductase (EC 1.8.1.4), encoded by LBL_1013 or LBL_1389 or LBL_2121 or LBL_2120 or LBL_2122 or LBL_1316 or LBL_1317 or LBL_1318. KEGG R07618.
- H(+) + oxalatosuccinate(3-) + NADPH ⇌ NADP(+) + isocitrate(3-) in the intracellular. Isocitrate:NADP+ oxidoreductase (EC 1.1.1.42), encoded by LBL_0271 or LBL_2872. KEGG R01899.
- H2O + cis-aconitate(3-) ⇌ isocitrate(3-) in the intracellular. isocitrate hydro-lyase (cis-aconitate-forming) (EC 4.2.1.3), encoded by LBL_4254. KEGG R01900.